A KEGG organism pathway
Organism: Burkholderia sp. KJ006 (Prokaryotes > Bacteria > Betaproteobacteria > Burkholderia)
Projected from a reference pathway through KEGG orthologs, so not all of it need apply to this organism.

## Reaction sequence 1
(1) D-Fructose 6-phosphate => D-Glucosamine 6-phosphate. L-Glutamine + D-Fructose 6-phosphate <=> L-Glutamate + D-Glucosamine 6-phosphate (R00768, EC 2.6.1.16). Catalysed by glutamine---fructose-6-phosphate transaminase (isomerizing): MYA_2737, MYA_3652, MYA_2585, MYA_4569, MYA_3844.
(2) D-Glucosamine 6-phosphate <=> alpha-D-Glucosamine 1-phosphate. alpha-D-Glucosamine 1-phosphate <=> D-Glucosamine 6-phosphate (R02060, EC 5.4.2.10). Catalysed by phosphoglucosamine mutase: MYA_1177.
(3) alpha-D-Glucosamine 1-phosphate => N-Acetyl-alpha-D-glucosamine 1-phosphate. Acetyl-CoA + alpha-D-Glucosamine 1-phosphate <=> CoA + N-Acetyl-alpha-D-glucosamine 1-phosphate (R05332, EC 2.3.1.157). Catalysed by bifunctional UDP-N-acetylglucosamine pyrophosphorylase / glucosamine-1-phosphate N-acetyltransferase: MYA_2736.
(4) N-Acetyl-alpha-D-glucosamine 1-phosphate => UDP-N-acetyl-alpha-D-glucosamine. UTP + N-Acetyl-alpha-D-glucosamine 1-phosphate <=> Diphosphate + UDP-N-acetyl-alpha-D-glucosamine (R00416, EC 2.7.7.23). Catalysed by bifunctional UDP-N-acetylglucosamine pyrophosphorylase / glucosamine-1-phosphate N-acetyltransferase: MYA_2736.
(5) UDP-N-acetyl-alpha-D-glucosamine => UDP-N-acetyl-3-(1-carboxyvinyl)-D-glucosamine. Phosphoenolpyruvate + UDP-N-acetyl-alpha-D-glucosamine <=> UDP-N-acetyl-3-(1-carboxyvinyl)-D-glucosamine + Orthophosphate (R00660, EC 2.5.1.7). Catalysed by UDP-N-acetylglucosamine 1-carboxyvinyltransferase: MYA_0342, MYA_4296.
(6) UDP-N-acetyl-3-(1-carboxyvinyl)-D-glucosamine => UDP-N-acetylmuramate. UDP-N-acetylmuramate + NAD+ <=> UDP-N-acetyl-3-(1-carboxyvinyl)-D-glucosamine + NADH + H+ (R03191, EC 1.3.1.98). Catalysed by UDP-N-acetylmuramate dehydrogenase: MYA_2319. Alternatively: UDP-N-acetylmuramate + NADP+ <=> UDP-N-acetyl-3-(1-carboxyvinyl)-D-glucosamine + NADPH + H+ (R03192, EC 1.3.1.98). Catalysed by UDP-N-acetylmuramate dehydrogenase: MYA_2319.

## Reaction sequence 2
(1) 1,6-Anhydro-N-acetyl-beta-muramate => N-Acetylmuramic acid 6-phosphate. ATP + 1,6-Anhydro-N-acetyl-beta-muramate + H2O <=> ADP + N-Acetylmuramic acid 6-phosphate (R12755, EC 2.7.1.170). Catalysed by anhydro-N-acetylmuramic acid kinase: MYA_0592.
(2) N-Acetylmuramic acid 6-phosphate => N-Acetylmuramate. N-Acetylmuramic acid 6-phosphate + H2O <=> N-Acetylmuramate + Orthophosphate (R11785, EC 3.1.3.105). Catalysed by N-acetyl-D-muramate 6-phosphate phosphatase: MYA_0929.
(3) N-Acetylmuramate => N-Acetylmuramic acid alpha-1-phosphate. N-Acetylmuramate + ATP <=> N-Acetylmuramic acid alpha-1-phosphate + ADP (R11024, EC 2.7.1.221). Catalysed by N-acetylmuramate 1-kinase: MYA_2464.
(4) N-Acetylmuramic acid alpha-1-phosphate => UDP-N-acetylmuramate. N-Acetylmuramic acid alpha-1-phosphate + UTP <=> UDP-N-acetylmuramate + Diphosphate (R11025, EC 2.7.7.99). Catalysed by N-acetyl-alpha-D-muramate 1-phosphate uridylyltransferase: MYA_2465.

## Reaction sequence 3
(1) alpha-D-Glucose => alpha-D-Glucose 6-phosphate. ATP + alpha-D-Glucose <=> ADP + alpha-D-Glucose 6-phosphate (R01786, EC 2.7.1.2). Catalysed by glucokinase: MYA_0852.
(2) alpha-D-Glucose 6-phosphate <=> D-Glucose 1-phosphate. D-Glucose 1-phosphate <=> alpha-D-Glucose 6-phosphate (R00959, EC 5.4.2.2). Catalysed by phosphomannomutase / phosphoglucomutase: MYA_0790, MYA_5902.
(3) D-Glucose 1-phosphate <=> UDP-glucose. UTP + D-Glucose 1-phosphate <=> Diphosphate + UDP-glucose (R00289, EC 2.7.7.9). Catalysed by UTP--glucose-1-phosphate uridylyltransferase: MYA_1272, MYA_4680, MYA_5912.

## Reaction sequence 4
(1) D-Fructose 6-phosphate <=> D-Mannose 6-phosphate. D-Mannose 6-phosphate <=> D-Fructose 6-phosphate (R00772, EC 5.3.1.8). Catalysed by mannose-1-phosphate guanylyltransferase / mannose-6-phosphate isomerase: MYA_0769, MYA_3902, MYA_4447, MYA_5158, MYA_5927.
(2) D-Mannose 6-phosphate <=> D-Mannose 1-phosphate (R01818, EC 5.4.2.8). Catalysed by phosphomannomutase / phosphoglucomutase: MYA_0790, MYA_5902.
(3) D-Mannose 1-phosphate <=> GDP-mannose. GTP + D-Mannose 1-phosphate <=> Diphosphate + GDP-mannose (R00885, EC 2.7.7.13). Catalysed by mannose-1-phosphate guanylyltransferase / mannose-6-phosphate isomerase: MYA_0769, MYA_3902, MYA_4447, MYA_5158, MYA_5927.
(4) GDP-mannose => GDP-4-dehydro-6-deoxy-D-mannose. GDP-mannose <=> GDP-4-dehydro-6-deoxy-D-mannose + H2O (R00888, EC 4.2.1.47). Catalysed by GDPmannose 4,6-dehydratase: MYA_0778, MYA_4687.
(5) GDP-4-dehydro-6-deoxy-D-mannose => GDP-4-amino-4,6-dideoxy-alpha-D-mannose. GDP-4-amino-4,6-dideoxy-alpha-D-mannose + 2-Oxoglutarate <=> GDP-4-dehydro-6-deoxy-D-mannose + L-Glutamate (R10460, EC 2.6.1.102). Catalysed by perosamine synthetase: MYA_5500.

## Reaction sequence 5 (genes listed for only part of it)
(1) UDP-glucose => UDP-glucuronate. UDP-glucose + H2O + 2 NAD+ <=> UDP-glucuronate + 2 NADH + 2 H+ (R00286, EC 1.1.1.22). Catalysed by UDPglucose 6-dehydrogenase: MYA_0943, MYA_3905, MYA_5915.
(2) UDP-glucuronate => UDP-D-xylose. UDP-glucuronate <=> UDP-D-xylose + CO2 (R01384, EC 4.1.1.35). Catalysed by UDP-glucuronate decarboxylase: MYA_5593, MYA_5273.
(3) UDP-D-xylose <=> UDP-L-arabinose. Reaction R01473. No gene is listed for this step.

## Further reactions
* UDP-glucose <=> UDP-alpha-D-galactose (R00291, EC 5.1.3.2). Catalysed by UDP-glucose 4-epimerase: MYA_0785.
* UDP-N-acetyl-alpha-D-glucosamine <=> UDP-N-acetyl-D-mannosamine (R00420, EC 5.1.3.14). Catalysed by UDP-N-acetylglucosamine 2-epimerase (non-hydrolysing): MYA_3843, MYA_3519.
* N-Acetyl-D-glucosamine 6-phosphate => D-Glucosamine 6-phosphate. N-Acetyl-D-glucosamine 6-phosphate + H2O <=> D-Glucosamine 6-phosphate + Acetate (R02059, EC 3.5.1.25). Catalysed by N-acetylglucosamine-6-phosphate deacetylase: MYA_2586.
* N-Acetyl-D-glucosamine => N-Acetyl-D-glucosamine 6-phosphate. Protein N(pi)-phospho-L-histidine + N-Acetyl-D-glucosamine <=> Protein histidine + N-Acetyl-D-glucosamine 6-phosphate (R05199, EC 2.7.1.193). Catalysed by N-acetylglucosamine PTS system EIICBA or EIICB component: MYA_2583.
* N-Acetyl-D-glucosamine => N-Acetyl-alpha-D-glucosamine 1-phosphate. N-Acetyl-D-glucosamine + ATP <=> N-Acetyl-alpha-D-glucosamine 1-phosphate + ADP (R08968, EC 2.7.1.162, 2.7.1.-). Catalysed by N-acetylmuramate 1-kinase: MYA_2464.
* D-Glucosamine => D-Glucosamine 6-phosphate. ATP + D-Glucosamine <=> ADP + D-Glucosamine 6-phosphate (R01961, EC 2.7.1.8). Catalysed by glucosamine kinase: MYA_0168.
* Chitobiose => N-Acetyl-D-glucosamine. Chitobiose + H2O <=> 2 N-Acetyl-D-glucosamine (R00022, EC 3.2.1.52). Catalysed by beta-N-acetylhexosaminidase: MYA_1033; hexosaminidase: MYA_2582.
* alpha-D-Glucose 6-phosphate <=> beta-D-Fructose 6-phosphate (R02740, EC 5.3.1.9). Catalysed by glucose-6-phosphate isomerase: MYA_1718.
* alpha-D-Glucose 6-phosphate <=> D-Fructose 6-phosphate (R13199, EC 5.3.1.9). Catalysed by glucose-6-phosphate isomerase: MYA_1718.
* D-Mannose => D-Mannose 6-phosphate. Protein N(pi)-phospho-L-histidine + D-Mannose <=> Protein histidine + D-Mannose 6-phosphate (R02630, EC 2.7.1.191). Catalysed by mannose PTS system EIIA component: MYA_2621.
* GDP-L-fucose <=> GDP-4-dehydro-6-deoxy-D-mannose. GDP-L-fucose + NADP+ <=> GDP-4-dehydro-6-deoxy-D-mannose + NADPH + H+ (R05692, EC 1.1.1.271). Catalysed by GDP-L-fucose synthase: MYA_0774.
* D-Fructose => D-Fructose 6-phosphate. ATP + D-Fructose <=> ADP + D-Fructose 6-phosphate (R00760, EC 2.7.1.4). Catalysed by fructokinase: MYA_2729, MYA_2358.

## Other genes on the map
* MYA_1653: Polymyxin resistance protein ArnC, glycosyl transferase [K10012; EC 2.4.2.53]
* MYA_1656: Polymyxin resistance protein PmrJ, Putative deacetylase [K13014; EC 3.5.1.-]
* MYA_4688: UDP-glucose 4-epimerase [K22252; EC 1.1.1.135]
* MYA_0777: UDP-glucose 4-epimerase [K22252; EC 1.1.1.135]
* MYA_2254: CDP-6-deoxy-delta-3,4-glucoseen reductase [K00523; EC 1.17.1.1]

This pathway is Amino sugar and nucleotide sugar metabolism - Burkholderia sp. KJ006.
KEGG pathway buk00520
Class: Metabolism > Glycan biosynthesis and metabolism

## Modules complete in this genome
* UDP-Glc biosynthesis, Glc => UDP-Glc (M00549)
* UDP-GlcNAc biosynthesis, prokaryotes, Fru-6P => UDP-GlcNAc (M00909)
* UDP-MurNAc biosynthesis, Fru-6P => UDP-MurNAc (M00995)
* GDP-D-Rha4N biosynthesis, Fru-6P => GDP-D-Rha4N (M01006)
* UDP-MurNAc biosynthesis, anhMurNAc => UDP-MurNAc (M00996)
* GDP-Man biosynthesis, Fru-6P => GDP-Man (M01000)
